One subsystem of Rickettsia_prowazekii_str._Madrid_E_SEED_model (dengxiao01/model_contorl), a genome-scale metabolic model of Rickettsia prowazekii str. Madrid E: 3 reactions and 1 gene.
The model file names no subsystems; reactions are grouped by the subsystem or pathway that their identifiers have in BiGG, VMH, KEGG or MetaCyc, so a group may be only a fragment of its pathway.

reaction | equation | compartment | EC | gene rule | PMID
mnxr189060c3 | 2,5-diamino-6-ribosylamino-4(3H)pyrimidinone 5'-triphosphate <-> 2,5-Diamino-6-(5'-triphosphoryl-3',4'-trihydroxy-2'-oxopentyl)-amino-4-oxopyrimidine | cytoplasm | 3.5.4.16 | peg.368 | -
mnxr105370c3 | 2,5-Diamino-6-(5'-triphosphoryl-3',4'-trihydroxy-2'-oxopentyl)-amino-4-oxopyrimidine -> 4 H(+) + 7,8-dihydroneopterin 3'-triphosphate + H2O | cytoplasm | 3.5.4.16 | peg.368 | -
mnxr189537c3 | GTP + 4 H(+) + H2O -> Formamidopyrimidine nucleoside triphosphate | cytoplasm | 3.5.4.16 | peg.368 | -

Subsystem: TETRAHYDROBIOPTERIN METABOLISM